One subsystem of ModelinRefCondition_dgdg183_6_9_12_c (bgoli/cbmpy-dev), a genome-scale metabolic model of an organism or community that the file does not name: 3 reactions.
The model file names no subsystems; reactions are grouped by the subsystem or pathway that their identifiers have in BiGG, VMH, KEGG or MetaCyc, so a group may be only a fragment of its pathway.

1. phosphoenolpyruvate carboxylase, EC 4.1.1.31
   CO2 + H2O + Phosphoenolpyruvate => H+ + Phosphate + Oxaloacetate  (cytosol)

2. inorganic diphosphatase, EC 3.6.1.1
   H2O + Diphosphate => H+ + 2 Phosphate  (cytosol)

3. malic enzyme (NAD), EC 1.1.1.38, 1.1.1.39
   NADP+ + L-Malate => CO2 + NADPH + Pyruvate  (cytosol)

Subsystem: Anaplerotic Reactions